A KEGG organism pathway
Organism: Rhizobium sp. S41 (Prokaryotes > Bacteria > Alphaproteobacteria > Rhizobium)
Derived from the reference map by orthology, which does not show that the pathway is active here.

[Genes]
- BA939_11635: flagellar hook-basal body protein FliE [K02408]
- BA939_11190: flagellar M-ring protein FliF [K02409]
- BA939_11685: flagellar motor switch protein FliG [K02410]
- fliI (BA939_11655): flagellum-specific ATP synthase FliI [K02412; EC 7.4.2.8]
- BA939_11605: flagellar basal body protein FliL [K02415]
- BA939_11675: flagellar motor switch protein FliM [K02416]
- BA939_11680: flagellar motor switch protein FliN [K02417]
- BA939_11600: flagellar biosynthetic protein FliP [K02419]
- fliQ (BA939_11765): flagellar export apparatus protein FliQ [K02420]
- BA939_11775: flagellar biosynthetic protein FliR [K02421]
- BA939_11770: flagellar biosynthesis protein FlhA [K02400]
- BA939_11690: flagellar biosynthesis protein FlhB [K02401]
- BA939_11625: flagella basal body P-ring formation protein FlgA [K02386]
- BA939_11645: flagellar basal-body rod protein FlgB [K02387]
- BA939_11640: flagellar basal body rod protein FlgC [K02388]
- BA939_11760: flagellar biosynthesis protein FlgD [K02389]
- BA939_11735: flagellar hook protein FlgE [K02390]
- BA939_11660: flagellar basal-body rod protein FlgF [K02391]
- BA939_11630: flagellar basal-body rod protein FlgG [K02392]
- BA939_11610: flagellar basal body L-ring protein [K02393]
- BA939_11620: flagellar biosynthesis protein FlgI [K02394]
- BA939_11785: rod-binding protein [K02395]
- BA939_11740: flagellar hook-associated protein FlgK [K02396]
- BA939_11745: flagellar biosynthesis protein FlgL [K02397]
- BA939_11580: flagellar hook associated protein [K02406]
- BA939_11585: flagellar hook associated protein [K02406]
- BA939_11590: flagellar hook associated protein [K02406]
- BA939_11595: flagellin [K02406]
- BA939_11700: flagellar protein FlaD [K02406]
- BA939_11670: flagellar motor stator protein MotA [K02556]
- motB (BA939_11710): flagellar motor protein MotB [K02557]
- BA939_11715: chemotaxis protein [K10564]
- BA939_11720: chemotaxis protein MotD [K10565]
- BA939_05270: RNA polymerase sigma factor RpoD [K03086]
- BA939_10340: RNA polymerase sigma-54 factor [K03092]

The pathway described above: Flagellar assembly - Rhizobium sp. S41
KEGG pathway rhv02040
Class: Cellular Processes > Cell motility
